SRR9206388.asm1 (Gibbons-Lab/2021_microbiome_course_data): Glycine, serine and threonine metabolism
Organism: an organism or community that the file does not name
8 reactions and 10 genes.
The model file names no subsystems; reactions are grouped by the subsystem or pathway that their identifiers have in BiGG, VMH, KEGG or MetaCyc, so a group may be only a fragment of its pathway.

1. ALAS
   Glycine + H+ + Succinyl-CoA <=> 5-Amino-4-oxopentanoate + CO2 + CoA  (cytosol)

2. CHOLD3
   Choline + NADP+ => Betaine aldehyde + H+ + NADPH  (cytosol)
   Genes: k141_390_117

3. Betaine-aldehyde dehydrogenase, EC 1.2.1.8
   Betaine aldehyde + H2O + NAD+ => Glycine betaine + 2 H+ + NADH  (cytosol)
   Rhea 15305, 15306; KEGG R02565; MetaNetX MNXR96237

4. Glycine-cleavage complex, EC 1.4.4.2
   Glycine + H+ + Lipoylprotein S2X => S Aminomethyldihydrolipoylprotein CH6NS2X + CO2  (cytosol)
   Genes: k141_654_47 or (k141_598_67 and k141_654_47) or (k141_156_80 and k141_516_29 and k141_654_47)
   KEGG R03425; MetaNetX MNXR100067

5. 2-Oxobutanoate dehydrogenase, cytosolic
   2-Oxobutanoate + CoA + NAD+ => CO2 + NADH + Propanoyl-CoA  (cytosol)
   Genes: (k141_156_82 and k141_408_77) or (k141_156_82 and k141_466_124)
   Rhea 33223, 33224; MetaNetX MNXR102133

6. SERDA
   L-Serine => 2-aminoprop-2-enoate + H2O + H+  (cytosol)
   Genes: k141_598_86

7. APDH
   2-aminoprop-2-enoate + H2O + H+ => Ammonium + Pyruvate  (cytosol)

8. Serine racemase, EC 5.1.1.10, 5.1.1.18
   L-Serine <=> D-Serine  (cytosol)
   Genes: k141_634_64
   Rhea 10980, 10981; KEGG R00589; MetaNetX MNXR104348